BiGGr 562_50637: Threonine and Lysine Metabolism
Organism: Escherichia coli (genome 562.50637)
20 reactions and 27 genes.
The model file names no subsystems; reactions are grouped by the subsystem or pathway that their identifiers have in BiGG, VMH, KEGG or MetaCyc, so a group may be only a fragment of its pathway.

- H2O + N-(3-carboxylatopropionyl)-LL-2,6-diaminopimelate(2-) → (2S,6S)-2,6-diaminopimelic acid dizwitterion + succinate(2-) in the cytosol. succinyl-diaminopimelate desuccinylase (EC 3.5.1.18), encoded by BPFPEAIK_05475.
- (2S,6S)-2,6-diaminopimelic acid dizwitterion ⇌ meso-2,6-diaminopimelic acid dizwitterion in the cytosol. diaminopimelate epimerase (EC 5.1.1.7), encoded by BPFPEAIK_00974.
- meso-2,6-diaminopimelic acid dizwitterion + hydron → CO2 + L-lysinium(1+) in the cytosol. diaminopimelate decarboxylase (EC 4.1.1.20), encoded by BPFPEAIK_06107.
- L-lysinium(1+) ⇌ (3S)-3,6-diammoniohexanoate in the cytosol. lysine 2,3-aminomutase (EC 5.4.3.2), encoded by BPFPEAIK_01523.
- hydron + L-lysinium(1+) → cadaverine(2+) + CO2 in the cytosol. lysine decarboxylase (EC 4.1.1.18), encoded by BPFPEAIK_02136 or BPFPEAIK_01502.
- ATP(4-) + L-homoserine → ADP(3-) + hydron + O-phosphonato-L-homoserine(2-) in the cytosol. homoserine kinase (EC 2.7.1.39), encoded by BPFPEAIK_01869.
- L-aspartate(1-) + ATP(4-) ⇌ 4-phosphonato-L-aspartic acid(2-) + ADP(3-) in the cytosol. aspartate kinase (EC 2.7.2.4), encoded by BPFPEAIK_01867 or BPFPEAIK_01199 or BPFPEAIK_01341 or BPFPEAIK_01340.
- L-aspartic acid 4-semialdehyde + NADP(3-) + phosphate ⇌ 4-phosphonato-L-aspartic acid(2-) + hydron + NADPH(4-) in the cytosol. aspartate-semialdehyde dehydrogenase (EC 1.2.1.11), encoded by BPFPEAIK_00378.
- (S)-2,3-dihydrodipicolinate(2-) + hydron + NADPH(4-) → NADP(3-) + (S)-2,3,4,5-tetrahydrodipicolinate(2-) in the cytosol. dihydrodipicolinate reductase (NADPH) (EC 1.3.1.26), encoded by BPFPEAIK_01910.
- L-homoserine + NADP(3-) ⇌ L-aspartic acid 4-semialdehyde + hydron + NADPH(4-) in the cytosol. homoserine dehydrogenase (NADPH) (EC 1.1.1.3), encoded by BPFPEAIK_01199 or BPFPEAIK_01867.
- L-aspartic acid 4-semialdehyde + pyruvate → (S)-2,3-dihydrodipicolinate(2-) + 2 H2O + hydron in the cytosol. dihydrodipicolinate synthase, encoded by BPFPEAIK_05490.
- L-allothreonine zwitterion + NADP(3-) ⇌ L-2-amino-3-oxobutanoic acid + hydron + NADPH(4-) in the cytosol. L-allo-threonine dehydrogenase (EC 1.1.1.381), encoded by BPFPEAIK_04205.
- L-2-amino-3-oxobutanoic acid + hydron → ammonioacetone + CO2 in the cytosol. L-2-amino-3-oxobutanoate decarboxylation (spontaneous) (EC 1.1.1.381), spontaneous (no gene).
- ammonioacetone + hydron + NADH(2-) ⇌ (2R)-2-hydroxypropylammonium + NAD(1-) in the cytosol. aminopropanol dehydrogenase reversible (EC 1.1.1.75, 2.3.1.37), encoded by BPFPEAIK_01206.
- H2O + succinyl-CoA(5-) + (S)-2,3,4,5-tetrahydrodipicolinate(2-) → coenzyme A(4-) + L-2-succinylamino-6-oxoheptanedioate(3-) in the cytosol. tetrahydrodipicolinate succinylase (EC 2.3.1.117), encoded by BPFPEAIK_02107.
- 2-oxoglutarate(2-) + N-(3-carboxylatopropionyl)-LL-2,6-diaminopimelate(2-) ⇌ L-glutamate(1-) + L-2-succinylamino-6-oxoheptanedioate(3-) in the cytosol. succinyldiaminopimelate transaminase (EC 2.6.1.17), encoded by BPFPEAIK_00257 or BPFPEAIK_03857 or BPFPEAIK_04461 or BPFPEAIK_05857 or BPFPEAIK_03148.
- H2O + O-phosphonato-L-homoserine(2-) → phosphate + L-threonine zwitterion in the cytosol. threonine synthase, encoded by BPFPEAIK_01871.
- L-threonine zwitterion → acetaldehyde + glycine in the cytosol. Threonine aldolase (EC 4.1.2.48, 4.1.2.5), encoded by BPFPEAIK_05604 or BPFPEAIK_03084.
- H2O + O-phosphonato-L-threonine(2-) → phosphate + L-threonine zwitterion in the periplasm. phospho-L-threonine phosphatase (periplasmic) (EC 3.1.3), encoded by BPFPEAIK_01394 or BPFPEAIK_02385.
- L-allothreonine zwitterion → acetaldehyde + glycine in the cytosol. L-allo-Threonine Aldolase, encoded by BPFPEAIK_05604 or BPFPEAIK_03084.

Genes: BPFPEAIK_01523, BPFPEAIK_05475, BPFPEAIK_00974, BPFPEAIK_01910, BPFPEAIK_01869, BPFPEAIK_00257, BPFPEAIK_03857, BPFPEAIK_04461, BPFPEAIK_05857, BPFPEAIK_03148, BPFPEAIK_01871, BPFPEAIK_05490, BPFPEAIK_01867, BPFPEAIK_01199, BPFPEAIK_01341, BPFPEAIK_01340, BPFPEAIK_00378, BPFPEAIK_06107, BPFPEAIK_01394, BPFPEAIK_02385, BPFPEAIK_02136, BPFPEAIK_01502, BPFPEAIK_02107, BPFPEAIK_05604, BPFPEAIK_03084, BPFPEAIK_04205, BPFPEAIK_01206